# Cardiolipin Biosynthesis CL(i-12:0/a-21:0/i-17:0/a-15:0) (SMP0050613, PW051521)

Organism: Homo sapiens
Category: Disease

## Summary
Cardiolipin (CL) is an important component of the inner mitochondrial membrane where it constitutes about 20% of the total lipid composition. It is essential for the optimal function of numerous enzymes that are involved in mitochondrial energy metabolism. (Wikipedia) Cardiolipin biosynthesis occurs mainly in the mitochondria, but there also exists an alternative synthesis route for CDP-diacylglycerol that takes place in the endoplasmic reticulum. This second route may supplement this pathway. All membrane-localized enzymes are coloured dark green in the image. First, dihydroxyacetone phosphate (or glycerone phosphate) from glycolysis is used by the cytosolic enzyme glycerol-3-phosphate dehydrogenase [NAD(+)] to synthesize sn-glycerol 3-phosphate. Second, the mitochondrial outer membrane enzyme glycerol-3-phosphate acyltransferase esterifies an acyl-group to the sn-1 position of sn-glycerol 3-phosphate to form 1-acyl-sn-glycerol 3-phosphate (lysophosphatidic acid or LPA). Third, the enzyme 1-acyl-sn-glycerol-3-phosphate acyltransferase converts LPA into phosphatidic acid (PA or 1,2-diacyl-sn-glycerol 3-phosphate) by esterifying an acyl-group to the sn-2 position of the glycerol backbone. PA is then transferred to the inner mitochondrial membrane to continue cardiolipin synthesis. Fourth, magnesium-dependent phosphatidate cytidylyltransferase catalyzes the conversion of PA into CDP-diacylglycerol. Fifth, CDP-diacylglycerol--glycerol-3-phosphate 3-phosphatidyltransferase synthesizes phosphatidylglycerophosphate (PGP). Sixth, phosphatidylglycerophosphatase and protein-tyrosine phosphatase dephosphorylates PGP to form phosphatidylglycerol (PG). Last, cardiolipin synthase catalyzes the synthesis of cardiolipin by transferring a phosphatidyl group from a second CDP-diacylglycerol to PG. It requires a divalent metal cation cofactor. Newly synthesized cardiolipins undergo remodeling, a process carried out by the enzyme tafazzin. A mutated tafazzin gene disrupts this post-synthetic remodeling and causes Barth syndrome (BTHS), an X-linked human disease (PMID: 16973164). BTHS patients seem to lack acyl specificity and consequently, many potential cardiolipin species can exist (PMID: 16226238).

## Proteins
Phosphatidate cytidylyltransferase 2 (CDS2, O95674); Cardiolipin synthase (CRLS1, Q9UJA2); CDP-diacylglycerol--glycerol-3-phosphate 3-phosphatidyltransferase, mitochondrial (PGS1, Q32NB8); Glycerol-3-phosphate acyltransferase 1, mitochondrial (GPAM, Q9HCL2); Glycerol-3-phosphate dehydrogenase [NAD(+)], cytoplasmic (GPD1, P21695); Phosphatidylglycerophosphatase and protein-tyrosine phosphatase 1 (PTPMT1, Q8WUK0); 1-acyl-sn-glycerol-3-phosphate acyltransferase epsilon (AGPAT5, Q9NUQ2)

## Metabolites
Anteisoheneicosanoyl-CoA; CDP-DG(i-12:0/a-21:0); CDP-DG(i-17:0/a-15:0); CL(i-12:0/a-21:0/i-17:0/a-15:0); Coenzyme A; Cytidine monophosphate; Cytidine triphosphate; Dihydroxyacetone phosphate; Glycerol 3-phosphate; Hydrogen Ion; Isododecanoyl-CoA; LPA(i-12:0/0:0); NAD; NADH; PA(i-12:0/a-21:0); PG(i-12:0/a-21:0); PGP(i-12:0/a-21:0); Phosphate; Pyrophosphate; Water

## Reactions and transport
1. NADH + Dihydroxyacetone phosphate + Hydrogen Ion => NAD + Glycerol 3-phosphate; catalysed by Glycerol-3-phosphate dehydrogenase [NAD(+)], cytoplasmic (GPD1)
2. Isododecanoyl-CoA + Glycerol 3-phosphate => Coenzyme A + LPA(i-12:0/0:0); catalysed by Glycerol-3-phosphate acyltransferase 1, mitochondrial (GPAM)
3. LPA(i-12:0/0:0) + Anteisoheneicosanoyl-CoA => Coenzyme A + PA(i-12:0/a-21:0); catalysed by 1-acyl-sn-glycerol-3-phosphate acyltransferase epsilon (AGPAT5)
4. Cytidine triphosphate + PA(i-12:0/a-21:0) => CDP-DG(i-12:0/a-21:0) + Pyrophosphate; catalysed by Phosphatidate cytidylyltransferase 2 (CDS2); EC 2.7.7.41
5. CDP-DG(i-12:0/a-21:0) + Glycerol 3-phosphate => Cytidine monophosphate + PGP(i-12:0/a-21:0); catalysed by CDP-diacylglycerol--glycerol-3-phosphate 3-phosphatidyltransferase, mitochondrial (PGS1); EC 2.7.8.5
6. Water + PGP(i-12:0/a-21:0) => Phosphate + PG(i-12:0/a-21:0); catalysed by Phosphatidylglycerophosphatase and protein-tyrosine phosphatase 1 (PTPMT1)
7. CDP-DG(i-17:0/a-15:0) + PG(i-12:0/a-21:0) => Cytidine monophosphate + CL(i-12:0/a-21:0/i-17:0/a-15:0); catalysed by Cardiolipin synthase (CRLS1)

## Linked pathways
Glycolysis via Dihydroxyacetone phosphate

## References
PMID 16678169, PMID 21173190, PMID 22409430, PMID 18238778, PMID 16460752, PMID 24549054, PMID 7772607, PMID 14702039, PMID 17974005